A KEGG organism pathway
Organism: Saccharolobus islandicus Y.N.15.51 (Prokaryotes > Archaea > Thermoproteota > Saccharolobus)
The steps and any description are KEGG's general ones. This genome's genes are matched to them by orthology.

[Reaction sequence 1]
1) L-Glutamine => Carbamoyl phosphate. 2 ATP + L-Glutamine + HCO3- + H2O <=> 2 ADP + Orthophosphate + L-Glutamate + Carbamoyl phosphate (R00575, EC 6.3.5.5). Catalysed by carbamoyl-phosphate synthase large subunit: YN1551_1339; carbamoyl-phosphate synthase small subunit: YN1551_1338.
2) Carbamoyl phosphate => N-Carbamoyl-L-aspartate. Carbamoyl phosphate + L-Aspartate <=> Orthophosphate + N-Carbamoyl-L-aspartate (R01397, EC 2.1.3.2). Catalysed by aspartate carbamoyltransferase catalytic subunit: YN1551_1314; aspartate carbamoyltransferase regulatory subunit: YN1551_1313.
3) N-Carbamoyl-L-aspartate <=> (S)-Dihydroorotate. (S)-Dihydroorotate + H2O <=> N-Carbamoyl-L-aspartate (R01993, EC 3.5.2.3). Catalysed by dihydroorotase: YN1551_1311.
4) (S)-Dihydroorotate <=> Orotate. (S)-Dihydroorotate + Fumarate <=> Orotate + Succinate (R01867, EC 1.3.98.1). Catalysed by dihydroorotate dehydrogenase (fumarate): YN1551_1310.
5) Orotate + 5-Phospho-alpha-D-ribose 1-diphosphate <=> Orotidine 5'-phosphate. Orotidine 5'-phosphate + Diphosphate <=> Orotate + 5-Phospho-alpha-D-ribose 1-diphosphate (R01870, EC 2.4.2.10). Catalysed by orotate phosphoribosyltransferase: YN1551_1315.
6) Orotidine 5'-phosphate => UMP. Orotidine 5'-phosphate <=> UMP + CO2 (R00965, EC 4.1.1.23). Catalysed by orotidine-5'-phosphate decarboxylase: YN1551_1316.

[Reaction sequence 2]
1) UMP <=> UDP. ATP + UMP <=> ADP + UDP (R00158, EC 2.7.4.22). Catalysed by uridylate kinase: YN1551_1616.
2) UDP <=> UTP. ATP + UDP <=> ADP + UTP (R00156, EC 2.7.4.6). Catalysed by nucleoside-diphosphate kinase: YN1551_0936.
3) UTP => CTP. ATP + UTP + Ammonia <=> ADP + Orthophosphate + CTP (R00571, EC 6.3.4.2). Catalysed by CTP synthase: YN1551_0864. Alternatively: ATP + UTP + L-Glutamine + H2O <=> ADP + Orthophosphate + CTP + L-Glutamate (R00573, EC 6.3.4.2). Catalysed by CTP synthase: YN1551_0864.
4) CTP <=> CDP. ATP + CDP <=> ADP + CTP (R00570, EC 2.7.4.6). Catalysed by nucleoside-diphosphate kinase: YN1551_0936.

[Reaction sequence 3]
1) ADP => dADP. dADP + Thioredoxin disulfide + H2O <=> Thioredoxin + ADP (R02017, EC 1.17.4.1). Catalysed by ribonucleoside-diphosphate reductase alpha chain: YN1551_1570; ribonucleoside-diphosphate reductase beta chain: YN1551_2898.
2) dADP => dATP. ATP + dADP <=> ADP + dATP (R01137, EC 2.7.4.6). Catalysed by nucleoside-diphosphate kinase: YN1551_0936.
3) New starting compound: GDP => dGDP. dGDP + Thioredoxin disulfide + H2O <=> GDP + Thioredoxin (R02019, EC 1.17.4.1). Catalysed by ribonucleoside-diphosphate reductase alpha chain: YN1551_1570; ribonucleoside-diphosphate reductase beta chain: YN1551_2898.
4) dGDP => dGTP. ATP + dGDP <=> ADP + dGTP (R01857, EC 2.7.4.6). Catalysed by nucleoside-diphosphate kinase: YN1551_0936.
5) New starting compound: CDP => dCDP. dCDP + Thioredoxin disulfide + H2O <=> Thioredoxin + CDP (R02024, EC 1.17.4.1). Catalysed by ribonucleoside-diphosphate reductase alpha chain: YN1551_1570; ribonucleoside-diphosphate reductase beta chain: YN1551_2898.
6) dCDP <=> dCTP. ATP + dCDP <=> ADP + dCTP (R02326, EC 2.7.4.6). Catalysed by nucleoside-diphosphate kinase: YN1551_0936.
7) New starting compound: UDP => dUDP. dUDP + Thioredoxin disulfide + H2O <=> Thioredoxin + UDP (R02018, EC 1.17.4.1). Catalysed by ribonucleoside-diphosphate reductase alpha chain: YN1551_1570; ribonucleoside-diphosphate reductase beta chain: YN1551_2898.
8) dUDP <=> dUTP. ATP + dUDP <=> ADP + dUTP (R02331, EC 2.7.4.6). Catalysed by nucleoside-diphosphate kinase: YN1551_0936.

[Reaction sequence 4 (genes listed for only part of it)]
1) UDP => dUDP. Reaction R02018 (YN1551_1570, YN1551_2898), as in step 7 of reaction sequence 3.
2) dUDP <=> dUTP. Reaction R02331 (YN1551_0936), as in step 8 of reaction sequence 3.
3) dUTP => dUMP. Reaction R02100. No gene is listed for this step.
4) dUMP => dTMP. 5,10-Methylenetetrahydrofolate + dUMP + NADPH + H+ <=> Tetrahydrofolate + dTMP + NADP+ (R06613, EC 2.1.1.148). Catalysed by thymidylate synthase (FAD): YN1551_1028.
5) dTMP => dTDP. ATP + dTMP <=> ADP + dTDP (R02094, EC 2.7.4.9). Catalysed by dTMP kinase: YN1551_1487, YN1551_2686, YN1551_2687.
6) dTDP <=> dTTP. ATP + dTDP <=> ADP + dTTP (R02093, EC 2.7.4.6). Catalysed by nucleoside-diphosphate kinase: YN1551_0936.

[Further reactions]
* 3-Ureidopropionate => beta-Alanine. 3-Ureidopropionate + H2O <=> beta-Alanine + CO2 + Ammonia (R00905, EC 3.5.1.6). Catalysed by beta-ureidopropionase / N-carbamoyl-L-amino-acid hydrolase: YN1551_2957.
* (R)-3-Ureidoisobutyrate => (R)-3-Amino-2-methylpropanoate. (R)-3-Ureidoisobutyrate + H2O <=> (R)-3-Amino-2-methylpropanoate + CO2 + Ammonia (R04666, EC 3.5.1.6). Catalysed by beta-ureidopropionase / N-carbamoyl-L-amino-acid hydrolase: YN1551_2957.
* Uracil => UMP. UMP + Diphosphate <=> Uracil + 5-Phospho-alpha-D-ribose 1-diphosphate (R00966, EC 2.4.2.9). Catalysed by uracil phosphoribosyltransferase: YN1551_0939.
* dUMP => dUDP. ATP + dUMP <=> ADP + dUDP (R02098, EC 2.7.4.9). Catalysed by dTMP kinase: YN1551_1487, YN1551_2686, YN1551_2687.
* Cytosine => Uracil. Cytosine + H2O <=> Uracil + Ammonia (R00974, EC 3.5.4.1). Catalysed by cytosine/creatinine deaminase: YN1551_0172.
* CMP <=> CDP. ATP + CMP <=> ADP + CDP (R00512, EC 2.7.4.25). Catalysed by CMP/dCMP kinase: YN1551_1401.
* dCMP <=> dCDP. ATP + dCMP <=> ADP + dCDP (R01665, EC 2.7.4.25). Catalysed by CMP/dCMP kinase: YN1551_1401.
* 2'-Deoxy-5-hydroxymethylcytidine-5'-diphosphate => 2'-Deoxy-5-hydroxymethylcytidine-5'-triphosphate. 2'-Deoxy-5-hydroxymethylcytidine-5'-diphosphate + ATP <=> 2'-Deoxy-5-hydroxymethylcytidine-5'-triphosphate + ADP (R00139, EC 2.7.4.6). Catalysed by nucleoside-diphosphate kinase: YN1551_0936.
* dCTP => dUTP. dCTP + H2O <=> dUTP + Ammonia (R02325, EC 3.5.4.13). Catalysed by dCTP deaminase: YN1551_0362, YN1551_0852.
* 5-Methylcytosine => Thymine. 5-Methylcytosine + H2O <=> Thymine + Ammonia (R01411, EC 3.5.4.1). Catalysed by cytosine/creatinine deaminase: YN1551_0172.

This pathway is Pyrimidine metabolism - Saccharolobus islandicus Y.N.15.51.
KEGG pathway sin00240
Class: Metabolism > Nucleotide metabolism

[Modules complete in this genome]
* De novo pyrimidine biosynthesis, glutamine (+ PRPP) => UMP (M00051)
* Pyrimidine ribonucleotide biosynthesis, UMP => UDP/UTP,CDP/CTP (M00052)
* Deoxyribonucleotide biosynthesis, ADP/GDP/CDP/UDP => dATP/dGTP/dCTP/dUTP (M00053)
